One subsystem of 1348662.3 (emmamglass/Bacterial_Pathogens_GENRE_Database), a genome-scale metabolic model of Corynebacterium argentoratense DSM 44202: 9 reactions and 19 genes.
The model file names no subsystems; reactions are grouped by the subsystem or pathway that their identifiers have in BiGG, VMH, KEGG or MetaCyc, so a group may be only a fragment of its pathway.
The model names genes by KEGG entries, such as noc:Noc_2865. These are probably homologs, not this organism's own genes.

- UDP-N-acetylmuramoyl-L-alanyl-D-glutamyl-L-lysine + ATP + Ala-Ala <-> UDP-N-acetylmuramoyl-L-alanyl-D-glutamyl-L-lysyl-D-alanyl-D-alanine + ADP + Phosphate + H+ in the cytosol. Udp-N-Acetylmuramoyl-L-Alanyl-D-Glutamyl-L-Lysine:Alanyl-D-Alanine Ligase (Adp-Forming) (EC 6.3.2.10), encoded by noc:Noc_2865 or slac:SKTS_14590 or caz:CARG_06675 or halk:CUU95_12670 or thu:AC731_011185 or hmo:HM1_1592.
- Bactoprenyl diphosphate -> Undecaprenyl-diphospho-N-acetylmuramoyl--N-acetylglucosamine-L-ala-D-glu-meso-2-6-diaminopimeloyl-D-ala-D-ala in the cytosol. [Poly-N-Acetyl-D-Glucosaminyl-(1->4)-(N-Acetyl-D-Muramoylpentapeptide)]-Diphosphoundecaprenol:[N-Acetyl-D-Glucosaminyl-(1->4)-N-Acetyl-D-Muramoylpentapeptide]-Diphosphoundecaprenol Polysaccharidetransferase (EC 2.4.1.129), encoded by cpy:Cphy_1337 or kpd:CW740_01605 or dae:Dtox_2305 or tbh:Tbon_12060 or caz:CARG_00150 or dax:FDQ92_04305.
- Undecaprenyl-diphospho-N-acetylmuramoyl-L-alanyl-D-glutamyl-meso-2-6-diaminopimeloyl-D-alanyl-D-alanine + UDP-N-acetylglucosamine <-> Undecaprenyl-diphospho-N-acetylmuramoyl--N-acetylglucosamine-L-ala-D-glu-meso-2-6-diaminopimeloyl-D-ala-D-ala + UDP in the cytosol. Udp-N-Acetyl-D-Glucosamine:Undecaprenyl-Diphospho-N-Acetylmuramoyl-L-Alanyl-Gamma-D-Glutamyl-Meso-2,6-Diaminopimeloyl-D-Alanyl-D-Alanine 4-Beta-N-Acetylglucosaminlytransferase (EC 2.4.1.227), encoded by caz:CARG_06655 or lxy:O159_16300.
- Bactoprenyl diphosphate + H2O -> Phosphate + 2 H+ + Undecaprenylphosphate in the cytosol. Undecaprenyl-diphosphate phosphohydrolase (EC 3.6.1.27), encoded by cmd:B841_12005 or cbo:CBO0350 or psed:DM292_00360 or caz:CARG_04875.
- UDPMurAc(oyl-L-Ala-D-gamma-Glu-L-Lys-D-Ala-D-Ala) + Undecaprenylphosphate <-> MurAc(oyl-L-Ala-D-gamma-Glu-L-Lys-D-Ala-D-Ala)-diphospho- undecaprenol + UMP in the cytosol. Udpmurac(Oyl-L-Ala-D-Gamma-Glu-L-Lys-D-Ala-D-Ala):Undecaprenyl-Phosphate Phospho-N-Acetylmuramoyl-Pentapeptide-Transferase (EC 2.7.8.13), encoded by caz:CARG_06670.
- Undecaprenylphosphate + UDP-N-acetylmuramoyl-L-alanyl-D-glutamyl-6-carboxy-L-lysyl-D-alanyl- D-alanine <-> UMP + Undecaprenyl-diphospho-N-acetylmuramoyl-L-alanyl-D-glutamyl-meso-2-6-diaminopimeloyl-D-alanyl-D-alanine in the cytosol. Udp-N-Acetylmuramoyl-L-Alanyl-Gamma-D-Glutamyl-Meso-2,6-Diaminopimeloyl-D-Alanyl-D-Alanine:Undecaprenyl-Phosphate Phospho-N-Acetylmuramoyl-Pentapeptide-Transferase (EC 2.7.8.13), encoded by caz:CARG_06670.
- MurAc(oyl-L-Ala-D-gamma-Glu-L-Lys-D-Ala-D-Ala)-diphospho- undecaprenol + UDP-N-acetylglucosamine <-> Undecaprenyl-diphospho-N-acetylmuramoyl-(N-acetylglucosamine)-L-alanyl-gamma-D-glutamyl-L-lysyl-D-alanyl-D-alanine + UDP in the cytosol. Udp-N-Acetyl-D-Glucosamine:N-Acetyl-Alpha-D-Muramyl(Oyl-L-Ala-Gamma-D-Glu-L-Lys-D-Ala-D-Ala)-Diphosphoundecaprenol 4-Beta-N-Acetylglucosaminlytransferase (EC 2.4.1.227), encoded by caz:CARG_06655 or lxy:O159_16300.
- ATP + L-Lysine + UDP-N-acetylmuramoyl-L-alanyl-D-glutamate -> UDP-N-acetylmuramoyl-L-alanyl-gamma-D-glutamyl-L-lysine + ADP + Phosphate + H+ in the cytosol. UDP-N-acetylmuramoyl-L-alanyl-D-glutamate:L-lysine ligase (EC 6.3.2.7), no gene assigned.
- UDP-N-acetylmuramoyl-L-alanyl-gamma-D-glutamyl-L-lysine + ATP + Ala-Ala -> UDPMurAc(oyl-L-Ala-D-gamma-Glu-L-Lys-D-Ala-D-Ala) + ADP + Phosphate + H+ in the cytosol. UDP-N-acetylmuramoyl-L-alanyl-D-glutamyl-L-lysine:alanyl-D-alanine (EC 6.3.2.10), no gene assigned.

Genes: noc:Noc_2865, slac:SKTS_14590, caz:CARG_06675, halk:CUU95_12670, thu:AC731_011185, hmo:HM1_1592, cpy:Cphy_1337, kpd:CW740_01605, dae:Dtox_2305, tbh:Tbon_12060, caz:CARG_00150, dax:FDQ92_04305, caz:CARG_06655, lxy:O159_16300, caz:CARG_06670, cmd:B841_12005, cbo:CBO0350, psed:DM292_00360, caz:CARG_04875

Subsystem: Peptidoglycan biosynthesis